Model Exported from COBRA Toolbox (emilpaulitz/PCM): MetaCyc:guanosine ribonucleotides de novo biosynthesis
Organism: an organism or community that the file does not name
6 reactions and 2 genes.

reaction | equation | compartment | EC | gene rule | PMID
R00330: ATP:GDP phosphotransferase | Adenosine 5-triphosphate + Guanosine diphosphate + 0.00284732 prot_G01521 → Adenosine 5-diphosphate + Guanosine triphosphate | chloroplast | 2.7.4.6 | ATAre_6_5G61300 | -
R00332_REV: ATP:GMP phosphotransferase (reversible) | Adenosine 5-diphosphate + 2 H+, proton + Guanosine diphosphate + 0.126103 prot_Q94JM2 → Adenosine 5-triphosphate + GMP | chloroplast | 2.7.4.8 | At3g06200 | -
R00332: ATP:GMP phosphotransferase | Adenosine 5-triphosphate + GMP + 0.126103 prot_Q94JM2 → Adenosine 5-diphosphate + 2 H+, proton + Guanosine diphosphate | chloroplast | 2.7.4.8 | At3g06200 | -
R01130: IMP:NAD+ oxidoreductase | H2O, water + H+, proton + Inosine 5-Monophosphate + NAD+ + 0.44804 prot_standard → NADH + Xanthosine 5'-phosphate | chloroplast | 1.1.1.205 | - | -
R01130_REV: IMP:NAD+ oxidoreductase (reversible) | NADH + Xanthosine 5'-phosphate + 0.44804 prot_standard → H2O, water + H+, proton + Inosine 5-Monophosphate + NAD+ | chloroplast | 1.1.1.205 | - | -
R01231: xanthosine-5'-phosphate:L-glutamine amido-ligase (AMP-forming) | H2O, water + Adenosine 5-triphosphate + Glutamine + Xanthosine 5'-phosphate + 0.44804 prot_standard → Adenosine 5-monophosphate + Diphosphate, Pyrophosphate + Glutamate + 2 H+, proton + GMP | chloroplast | 6.3.5.2 | - | -